toxoflavin biosynthesis in Bacteroides thetaiotaomicron
Subsystem of Generated by homology with MetaCyc database (JunGeng/Microbiota-D3), a genome-scale metabolic model of Bacteroides thetaiotaomicron. It holds 3 reactions and 2 genes.

1. GTP cyclohydrolase II, EC 3.5.4.25
   GTP + 3 H2O -> 2,5-diamino-6-(5-phospho-D-ribosylamino)pyrimidin-4(3H)-one + formate + diphosphate + 2 H+  (system)
   Genes: NP_811329.1

2. diaminohydroxyphosphoribosylaminopyrimidine deaminase, EC 3.5.4.26
   2,5-diamino-6-(5-phospho-D-ribosylamino)pyrimidin-4(3H)-one + H+ + H2O -> ammonium + 5-amino-6-(5-phospho-D-ribosylamino)uracil  (system)
   Genes: NP_812639.1

3. 5-amino-6-(5-phosphoribosylamino)uracil reductase, EC 1.1.1.193
   5-amino-6-(5-phospho-D-ribosylamino)uracil + NADPH + H+ -> 5-amino-6-(5-phospho-D-ribitylamino)uracil + NADP+  (system)
   Genes: NP_812639.1